Arginine and proline metabolism in Rhodospirillum rubrum (strain ATCC 11170 / NCIB 8255)
Subsystem of Path2Models BMID000000141321, a genome-scale metabolic model of Rhodospirillum rubrum (strain ATCC 11170 / NCIB 8255). It holds 62 reactions and 88 genes.
The model assigns no subsystems; reactions are grouped by the KEGG pathway of their KEGG reaction, so a group may be only a fragment of its pathway. Arrows are two-way because the pipeline did not curate directions.

1. L-Glutamate:ammonia ligase (ADP-forming) (MNXR32767_i), EC 6.3.1.2
   H(+) + L-glutamine zwitterion + ADP + phosphate <=> NH4(+) + ATP + L-glutamate  (intracellular)
   Genes: Rru_A1252 or Rru_A1253 or Rru_A2079 or Rru_A2086 or MetaCyc_GCN1_1276_MONOMER or MetaCyc_GCN1_1277_MONOMER or MetaCyc_GCN1_2113_MONOMER or MetaCyc_GCN1_2121_MONOMER

2. L-glutamate:NAD+ oxidoreductase (deaminating) (MNXR32818_i), EC 1.4.1.2, 1.4.1.3, 1.4.1.4
   H2O + NAD(+) + L-glutamate <=> H(+) + NADH(2-) + NH4(+) + 2-oxoglutarate  (intracellular)
   Genes: Rru_A3663 or Rru_A0018 or Rru_A0019 or Rru_A1135 or MetaCyc_GCN1_3727_MONOMER

3. N2-Acetyl-L-ornithine:2-oxoglutarate aminotransferase (MNXR30610_i), EC 2.6.1.11
   2-oxoglutarate + N(2)-acetyl-L-ornithine zwitterion <=> 2-acetamido-5-oxopentanoate + L-glutamate  (intracellular)
   Genes: Rru_A0176 or Rru_A1147 or Rru_A3277 or MetaCyc_GCN1_183_MONOMER or MetaCyc_GCN1_1170_MONOMER or MetaCyc_GCN1_3332_MONOMER

4. N-acetyl-L-glutamate-5-semialdehyde:NADP+ 5-oxidoreductase (phosphrylating) (MNXR571_i), EC 1.2.1.38
   H(+) + N-acetyl-L-gamma-glutamyl phosphate(3-) + NADPH <=> 2-acetamido-5-oxopentanoate + NADP(+) + phosphate  (intracellular)
   Genes: Rru_A2421 or MetaCyc_GCN1_2463_MONOMER

5. (S)-1-pyrroline-5-carboxylate:NADP+ oxidoreductase (MNXR32829_i), EC 1.5.1.12
   2 H2O + (S)-1-pyrroline-5-carboxylate + NADP(+) <=> H(+) + NADPH + L-glutamate  (intracellular)
   Genes: Rru_A0656 or MetaCyc_GCN1_670_MONOMER

6. (S)-1-pyrroline-5-carboxylate:NAD+ oxidoreductase (MNXR32068_i), EC 1.5.1.-, 1.5.1.12
   2 H2O + (S)-1-pyrroline-5-carboxylate + NAD(+) <=> H(+) + NADH(2-) + L-glutamate  (intracellular)
   Genes: Rru_A0656

7. acetyl-CoA:L-glutamate N-acetyltransferase (MNXR30582_i), EC 2.1.4.1, 2.3.1.1
   H(+) + CoA + N-acetyl-L-glutamate(2-) <=> acetyl-CoA(4-) + L-glutamate  (intracellular)
   Genes: Rru_A0394 or MetaCyc_GCN1_407_MONOMER

8. N2-Acetyl-L-ornithine:L-glutamate N-acetyltransferase (MNXR33559_i), EC 2.3.1.35
   L-ornithinium(1+) + N-acetyl-L-glutamate(2-) <=> N(2)-acetyl-L-ornithine zwitterion + L-glutamate  (intracellular)
   Genes: Rru_A0394 or MetaCyc_GCN1_407_MONOMER

9. N2-Acetyl-L-ornithine amidohydrolase (MNXR437_i), EC 3.5.1.14, 3.5.1.16
   H2O + N(2)-acetyl-L-ornithine zwitterion <=> L-ornithinium(1+) + acetate  (intracellular)
   Genes: Rru_A0394 or MetaCyc_GCN1_2737_MONOMER

10. L-Ornithine:2-oxo-acid aminotransferase (MNXR32762_i), EC 2.6.1.13
   L-ornithinium(1+) + 2-oxoglutarate <=> L-glutamic 5-semialdehyde zwitterion + L-glutamate  (intracellular)
   Genes: Rru_A3466

11. L-Glutamate 5-semialdehyde:NAD+ oxidoreductase (MNXR32297_i), EC 1.5.1.12
   H2O + L-glutamic 5-semialdehyde zwitterion + NAD(+) <=> 2 H(+) + NADH(2-) + L-glutamate  (intracellular)
   Genes: Rru_A0656

12. L-erythro-4-hydroxyglutamate:2-oxoglutarate aminotransferase (MNXR59766_i), EC 2.6.1.1, 2.6.1.23
   2-oxoglutarate + 4-hydroxy-L-glutamate(1-) <=> L-glutamate + D-4-hydroxy-2-oxoglutarate  (intracellular)
   Genes: Rru_A1135 or Rru_A1682

13. D-Aspartate:2-oxoglutarate aminotransferase (MNXR59767_i), EC 2.6.1.21
   4-hydroxy-L-glutamate(1-) + oxaloacetate <=> D-4-hydroxy-2-oxoglutarate + D-aspartate(1-)  (intracellular)
   Genes: Rru_A1682 or Rru_A1135

14. D-4-Hydroxy-2-oxoglutarate glyoxylate-lyase (MNXR56317_i), EC 4.1.1.3, 4.1.2.14, 4.1.3.16
   pyruvate + glyoxylate <=> D-4-hydroxy-2-oxoglutarate  (intracellular)
   Genes: Rru_A1320

15. ATP:L-glutamate 5-phosphotransferase (MNXR32778_i), EC 2.7.2.11
   ATP + L-glutamate <=> L-gamma-glutamyl phosphate(2-) + ADP  (intracellular)
   Genes: Rru_A1239 or MetaCyc_GCN1_1262_MONOMER

16. L-glutamate-5-semialdehyde:NADP+ 5-oxidoreductase (phosphorylating) (MNXR2454_i), EC 1.2.1.41
   H(+) + L-gamma-glutamyl phosphate(2-) + NADPH <=> L-glutamic 5-semialdehyde zwitterion + NADP(+) + phosphate  (intracellular)
   Genes: Rru_A1238 or MetaCyc_GCN1_1261_MONOMER

17. R03314 (MNXR2453_i)
   H(+) + H2O + (S)-1-pyrroline-5-carboxylate <=> L-glutamic 5-semialdehyde zwitterion  (intracellular)

18. L-Proline:NADP+ 5-oxidoreductase (MNXR55820_i), EC 1.5.1.2
   2 H(+) + (S)-1-pyrroline-5-carboxylate + NADPH <=> L-proline + NADP(+)  (intracellular)
   Genes: Rru_A3281 or Rru_A0656 or MetaCyc_GCN1_3336_MONOMER

19. trans-4-Hydroxy-L-proline:NADP+ 5-oxidoreductase (MNXR3012_i), EC 1.5.1.12, 1.5.1.2
   H(+) + H(+) + NADPH + 1-pyrroline-3-hydroxy-5-carboxylate <=> NADP(+) + trans-4-hydroxy-L-proline zwitterion  (intracellular)
   Genes: Rru_A3281

20. trans-4-Hydroxy-L-proline:NAD+ 5-oxidoreductase (MNXR3011_i), EC 1.5.1.12, 1.5.1.2
   H(+) + H(+) + NADH(2-) + 1-pyrroline-3-hydroxy-5-carboxylate <=> NAD(+) + trans-4-hydroxy-L-proline zwitterion  (intracellular)
   Genes: Rru_A3281

21. trans-4-Hydroxy-L-proline 2-epimerase (MNXR5442_i), EC 5.1.1.8
   cis-4-hydroxy-D-proline zwitterion <=> trans-4-hydroxy-L-proline zwitterion  (intracellular)
   Genes: Rru_A2065 or MetaCyc_GCN1_2099_MONOMER

22. trans-4-Hydroxy-L-proline:(acceptor) oxidoreductase (MNXR59472_i), EC 1.5.-.-, 1.5.1.12, 1.5.99.8
   H(+) + FADH2 + 1-pyrroline-3-hydroxy-5-carboxylate <=> trans-4-hydroxy-L-proline zwitterion + FAD  (intracellular)
   Genes: Rru_A3281

23. L-Proline,2-oxoglutarate:oxygen oxidoreductase (4-hydroxylating) (MNXR4440_i), EC 1.14.11.-, 1.14.11.2, 1.14.11.29
   CO(2) + succinate(2-) + trans-4-hydroxy-L-proline zwitterion <=> L-proline + 2-oxoglutarate + dioxygen  (intracellular)
   Genes: MetaCyc_GCN1_3077_MONOMER

24. L-Glutamate:NADP+ oxidoreductase (deaminating) (MNXR33333_i), EC 1.4.1.13, 1.4.1.2, 1.4.1.3, 1.4.1.4
   H2O + NADP(+) + L-glutamate <=> H(+) + NH4(+) + 2-oxoglutarate + NADPH  (intracellular)
   Genes: Rru_A0018 or Rru_A0019 or Rru_A1135 or Rru_A3663 or MetaCyc_GCN1_19_MONOMER or MetaCyc_GCN1_20_MONOMER

25. N2-succinyl-L-ornithine:2-oxoglutarate 5-aminotransferase (MNXR32423_i), EC 2.6.1.81
   N(2)-succinyl-L-ornithinate(1-) + 2-oxoglutarate <=> N-succinyl-L-glutamic 5-semialdehyde(2-) + L-glutamate  (intracellular)
   Genes: MetaCyc_GCN1_3332_MONOMER

26. L-Glutamine amidohydrolase (MNXR32746_i), EC 1.4.1.13, 1.4.7.1, 3.5.1.2, 3.5.1.38, 4.3.3.6, 6.3.5.4, 6.3.5.5
   H2O + L-glutamine zwitterion <=> NH4(+) + L-glutamate  (intracellular)
   Genes: Rru_A1252 or Rru_A1253 or Rru_A2079 or Rru_A2086 or MetaCyc_GCN1_1303_MONOMER or MetaCyc_GCN1_1483_MONOMER or MetaCyc_GCN1_19_MONOMER or MetaCyc_GCN1_20_MONOMER or MetaCyc_GCN1_237_MONOMER or MetaCyc_GCN1_840_MONOMER or MetaCyc_GCN1_876_MONOMER or MetaCyc_GCN1_1506_MONOMER or MetaCyc_GCN1_2021_MONOMER or MetaCyc_GCN1_2934_MONOMER or MetaCyc_GCN1_2935_MONOMER or MetaCyc_GCN1_2989_MONOMER or MetaCyc_GCN1_3081_MONOMER or MetaCyc_GCN1_3175_MONOMER

27. N-succinyl-L-glutamate amidohydrolase (MNXR32394_i), EC 3.5.1.96
   succinate(2-) + L-glutamate <=> N-(3-carboxylatopropanoyl)-L-glutamate(3-) + H2O  (intracellular)
   Genes: MetaCyc_GCN1_2013_MONOMER

28. N-succinyl-L-glutamate 5-semialdehyde:NAD+ oxidoreductase (MNXR4831_i), EC 1.2.1.71
   2 H(+) + NADH(2-) + N-(3-carboxylatopropanoyl)-L-glutamate(3-) <=> N-succinyl-L-glutamic 5-semialdehyde(2-) + H2O + NAD(+)  (intracellular)
   Genes: MetaCyc_GCN1_137_MONOMER

29. L-Proline:NAD+ 5-oxidoreductase (MNXR4062_i), EC 1.5.1.2, 1.5.99.8
   H(+) + H(+) + NADH(2-) + (S)-1-pyrroline-5-carboxylate <=> L-proline + NAD(+)  (intracellular)
   Genes: Rru_A3281 or Rru_A0656

30. L-1-Pyrroline-3-hydroxy-5-carboxylate:NAD+ oxidoreductase (MNXR26532_i), EC 1.5.1.-, 1.5.1.12
   2 H2O + NAD(+) + 1-pyrroline-3-hydroxy-5-carboxylate <=> H(+) + NADH(2-) + 4-hydroxy-L-glutamate(1-)  (intracellular)
   Genes: Rru_A0656 or MetaCyc_GCN1_670_MONOMER

31. L-1-Pyrroline-3-hydroxy-5-carboxylate:NADP+ oxidoreductase (MNXR26535_i), EC 1.5.1.12
   2 H2O + NADP(+) + 1-pyrroline-3-hydroxy-5-carboxylate <=> H(+) + 4-hydroxy-L-glutamate(1-) + NADPH  (intracellular)
   Genes: Rru_A0656

32. L-erythro-4-Hydroxyglutamate:NAD+ oxidoreductase (MNXR54919_i), EC 1.5.1.12, 1.5.99.8
   H2O + L-4-hydroxyglutamate semialdehyde + NAD(+) <=> 2 H(+) + NADH(2-) + 4-hydroxy-L-glutamate(1-)  (intracellular)
   Genes: Rru_A0656

33. R07417 (MNXR17281_i), EC 1.2.1.-
   H(+) + H(+) + NADH(2-) + 4-(L-gamma-glutamylamino)butanoate <=> gamma-glutamyl-gamma-aminobutyraldehyde + H2O + NAD(+)  (intracellular)
   Genes: Rru_A0298

34. R07415 (MNXR2613_i), EC 1.4.3.-
   gamma-L-glutamylputrescinium(1+) + H2O + dioxygen <=> gamma-glutamyl-gamma-aminobutyraldehyde + NH4(+) + hydrogen peroxide  (intracellular)
   Genes: Rru_A1019

35. R07418 (MNXR2598_i), EC 1.2.1.-
   2 H(+) + 4-(L-gamma-glutamylamino)butanoate + NADPH <=> gamma-glutamyl-gamma-aminobutyraldehyde + H2O + NADP(+)  (intracellular)
   Genes: Rru_A0298

36. 4-Aminobutyraldehyde:NAD+ oxidoreductase (MNXR14923_i), EC 1.2.1.3
   H2O + 4-ammoniobutanal + NADP(+) <=> 2 H(+) + 4-aminobutanoate + NADPH  (intracellular)
   Genes: Rru_A0285 or Rru_A0931

37. 4-aminobutanal:NAD+ 1-oxidoreductase (MNXR337_i), EC 1.2.1.-, 1.2.1.19, 1.2.1.3
   H2O + 4-ammoniobutanal + NAD(+) <=> 2 H(+) + NADH(2-) + 4-aminobutanoate  (intracellular)
   Genes: Rru_A0285 or Rru_A0931

38. N4-Acetylaminobutanal:NAD+ oxidoreductase (MNXR3689_i), EC 1.2.1.3
   2 H(+) + NADH(2-) + 4-acetamidobutanoate <=> 4-acetamidobutanal + H2O + NAD(+)  (intracellular)
   Genes: Rru_A0285 or Rru_A0931 or MetaCyc_GCN1_294_MONOMER or MetaCyc_GCN1_952_MONOMER

39. N-(omega)-Hydroxyarginine,NADPH:oxygen oxidoreductase (nitric-oxide-forming) (MNXR55775_i), EC 1.14.13.165, 1.14.13.39
   H(+) + 2 H2O + 2 L-citrulline zwitterion + 2 nitric oxide + NADP(+) <=> 2 H(+) + 2 N(omega)-hydroxyarginine + 2 dioxygen + NADPH  (intracellular)
   Genes: MetaCyc_GCN1_385_MONOMER

40. L-Arginine,NADPH:oxygen oxidoreductase (N-(omega)-hydroxyarginine-forming) (MNXR55774_i), EC 1.14.13.165, 1.14.13.39
   H(+) + dioxygen + NADPH + L-argininium(1+) <=> H(+) + N(omega)-hydroxyarginine + H2O + NADP(+)  (intracellular)
   Genes: MetaCyc_GCN1_385_MONOMER

41. L-Arginine,NADPH:oxygen oxidoreductase (nitric-oxide-forming) (MNXR7577_i), EC 1.14.13.165, 1.14.13.39
   4 H2O + 2 L-citrulline zwitterion + 2 nitric oxide + 3 NADP(+) <=> H(+) + 4 dioxygen + 3 NADPH + 2 L-argininium(1+)  (intracellular)
   Genes: MetaCyc_GCN1_385_MONOMER

42. 2-(Nomega-L-arginino)succinate arginine-lyase (fumarate-forming) (MNXR782_i), EC 4.3.2.1
   L-argininium(1+) + fumarate(2-) <=> (N(omega)-L-arginino)succinate(1-)  (intracellular)
   Genes: Rru_A0397 or MetaCyc_GCN1_410_MONOMER

43. L-Citrulline:L-aspartate ligase (AMP-forming) (MNXR783_i), EC 6.3.4.5
   H(+) + diphosphate(3-) + AMP + (N(omega)-L-arginino)succinate(1-) <=> L-citrulline zwitterion + ATP + L-aspartate(1-)  (intracellular)
   Genes: Rru_A3751 or MetaCyc_GCN1_3816_MONOMER

44. Carbamoyl-phosphate:L-ornithine carbamoyltransferase (MNXR3940_i), EC 2.1.3.3
   H(+) + L-citrulline zwitterion + phosphate <=> L-ornithinium(1+) + carbamoyl phosphate(2-)  (intracellular)
   Genes: MetaCyc_GCN1_3331_MONOMER

45. L-ornithine carboxy-lyase (putrescine-forming) (MNXR3986_i), EC 4.1.1.17
   H(+) + L-ornithinium(1+) <=> putrescine + CO(2)  (intracellular)
   Genes: Rru_A1693 or MetaCyc_GCN1_1721_MONOMER

46. S-adenosyl-L-methionine carboxy-lyase [(5-deoxy-5-adenosyl)(3-aminopropyl)methylsulfonium-forming] (MNXR484_i), EC 4.1.1.50
   H(+) + S-adenosyl-L-methionine <=> CO(2) + S-adenosylmethioninaminium  (intracellular)
   Genes: Rru_A1692 or MetaCyc_GCN1_1720_MONOMER

47. S-adenosylmethioninamine:putrescine 3-aminopropyltransferase (MNXR4892_i), EC 2.5.1.16
   H(+) + spermidine(3+) + 5'-S-methyl-5'-thioadenosine <=> putrescine + S-adenosylmethioninaminium  (intracellular)
   Genes: Rru_A1691 or MetaCyc_GCN1_1719_MONOMER

48. S-adenosylmethioninamine:spermidine 3-aminopropyltransferase (MNXR4895_i), EC 2.5.1.16, 2.5.1.22
   H(+) + 5'-S-methyl-5'-thioadenosine + spermine(4+) <=> spermidine(3+) + S-adenosylmethioninaminium  (intracellular)
   Genes: Rru_A1691 or MetaCyc_GCN1_1719_MONOMER

49. putrescine:pyruvate aminotransferase (MNXR18336_i), EC 2.6.1.-
   putrescine + pyruvate <=> L-alanine zwitterion + 4-ammoniobutanal  (intracellular)
   Genes: Rru_A1254

50. urea-1-carboxylate amidohydrolase (MNXR681_i), EC 3.5.1.54
   3 H(+) + urea-1-carboxylate + H2O <=> 2 CO(2) + 2 NH4(+)  (intracellular)
   Genes: Rru_A1505 or MetaCyc_GCN1_1528_MONOMER

51. ATP:carbamate phosphotransferase (MNXR1064_i), EC 2.7.2.2
   2 H(+) + carbamoyl phosphate(2-) + ADP <=> CO(2) + NH4(+) + ATP  (intracellular)

52. N2-succinyl-L-arginine iminohydrolase (decarboxylating) (MNXR4763_i), EC 2.6.1.69, 3.5.3.23
   2 H(+) + N(2)-(3-carboxylatopropionyl)-L-arginine(1-) + 2 H2O <=> N(2)-succinyl-L-ornithinate(1-) + CO(2) + 2 NH4(+)  (intracellular)

53. 4-Guanidinobutanamide amidohydrolase (MNXR55041_i), EC 3.5.1.4
   H2O + 4-guanidiniumylbutanamide(1+) <=> 4-guanidinobutanoic acid zwitterion + NH4(+)  (intracellular)
   Genes: Rru_A0983 or MetaCyc_GCN1_1006_MONOMER

54. L-ornithine ammonia-lyase (cyclizing; L-proline-forming) (MNXR3985_i), EC 4.3.1.12
   L-ornithinium(1+) <=> L-proline + NH4(+)  (intracellular)
   Genes: Rru_A2867 or MetaCyc_GCN1_2915_MONOMER

55. Creatinine iminohydrolase (MNXR5481_i), EC 3.5.4.1, 3.5.4.21
   H(+) + creatinine + H2O <=> NH4(+) + N-methylhydantoin  (intracellular)
   Genes: Rru_A2788

56. 1-Pyrroline-4-hydroxy-2-carboxylate aminohydrolase (decyclizing) (MNXR5984_i), EC 3.5.4.22
   H(+) + 4-hydroxy-1-pyrroline-2-carboxylate + H2O <=> NH4(+) + 2,5-dioxopentanoate  (intracellular)
   Genes: MetaCyc_GCN1_2100_MONOMER

57. L-proline:(acceptor) oxidoreductase (MNXR56693_i), EC 1.5.99.8
   H(+) + AH2 + (S)-1-pyrroline-5-carboxylate <=> L-proline + an oxidized electron acceptor  (intracellular)
   Genes: Rru_A0656 or Rru_A3281

58. R00135 (MNXR59113_i), EC 3.4.11.5
   H2O + a peptide <=> L-proline + a peptide  (intracellular)
   Genes: Rru_A0084 or Rru_A2180

59. L-Arginine amidinohydrolase (MNXR780_i), EC 3.5.3.1
   H2O + L-argininium(1+) <=> L-ornithinium(1+) + urea  (intracellular)

60. Creatine amidinohydrolase (MNXR7024_i), EC 3.5.3.3
   H2O + creatine zwitterion <=> urea + sarcosine  (intracellular)

61. ATP:N-acetyl-L-glutamate 5-phosphotransferase (MNXR382_i), EC 2.7.2.8
   ATP + N-acetyl-L-glutamate(2-) <=> N-acetyl-L-gamma-glutamyl phosphate(3-) + ADP  (intracellular)
   Genes: Rru_A3341 or MetaCyc_GCN1_3401_MONOMER

62. Creatinine amidohydrolase (MNXR6028_i), EC 3.5.2.10
   creatinine + H2O <=> creatine zwitterion  (intracellular)
   Genes: Rru_A3729 or MetaCyc_GCN1_2194_MONOMER or MetaCyc_GCN1_3794_MONOMER